Organism: Saccharomyces cerevisiae
Category: Metabolite Pathway / Metabolic

## Description
The biosynthesis of cardiolipin (CL) begins in the endoplasmic reticulum. Glycerone phosphate interacts with an NADPH resulting in the release of NADP and glycerol 3-phosphate. Glycerol 3-phosphate reacts with glycerol-3-phosphate O-acyltransferase resulting in the release of 1-acyl-sn-glycerol 3-phosphate (lysophosphatidic acid or LysoPA). The resulting compound reacts with an acyl-CoA via lysophosphatidate acyltransferase, resulting in the release of a phosphatidic acid (PA or 1,2-diacyl-sn-glycerol 3-phosphate). Phosphatidic acid is transported to the mitochondrial outer membrane. Once in, it gets transported into the mitochondrial inner membrane. The phosphatidic acid reacts with cytidine triphosphate through a phosphatidate cytidyltransferase resulting in the release of a CDP-diacylglycerol (CDP-DG). The resulting compound reacts with a glycerol 3-phosphate through a CDP-diacylglycerol-glycerol-3-phosphate 3-phosphatidyltransferase resulting in the release of cytidine monophosphate and phosphatidylglycerophosphate (PGP). PGP reacts with phosphatidylglycerophosphatase GEP4 resulting in the release of phosphatidylglycerol (PG). PG reacts with a CDP-DG through a cardiolipin synthase resulting in the release of CL and cytidine monophosphate. Cardiolipin remodelling begins with the removal of an acyl chain to form 1-monolysocardiolipin (1-MLCL) via the lipase Cld1p. This is followed by the enzyme Taz1p transferring an acyl chain from a phospholipid (e.g. phosphatidylcholine) to reform cardiolipin.

## Steps
1. Hydrogen Ion + Glycerone phosphate + NADPH => NADP + Glycerol 3-phosphate
2. (2E)-Hexadecenoyl-CoA + Glycerol 3-phosphate => Coenzyme A + 1-palmitoylglycerol 3-phosphate; catalysed by Glycerol-3-phosphate O-acyltransferase (GPT2, SCT1)
3. Palmityl-CoA + 1-palmitoylglycerol 3-phosphate => Coenzyme A + PA(14:1(9Z)/14:1(11Z)); catalysed by oleoyl-CoA: lysophosphatidate acyltransferase (LOA1, ALE1, TGL4, SLC1, TGL5)
4. Transport: PA(14:1(9Z)/14:1(11Z)) [Endoplasmic Reticulum] => PA(14:1(9Z)/14:1(11Z)) [Mitochondrial Outer Membrane]; transporter: ERMES COMPLEX (MMM1, MDM12, MDM10, MDM34)
5. Transport: PA(14:1(9Z)/14:1(11Z)) [Mitochondrial Outer Membrane] => PA(14:1(9Z)/14:1(11Z)) [Inner Membrane]; transporter: Ups1/Mdm35p heterodimer (UPS1, MDM35)
6. Cytidine triphosphate + Hydrogen Ion + PA(14:1(9Z)/14:1(11Z)) => CDP-DG(14:1(9Z)/14:1(11Z)) + Pyrophosphate; catalysed by Phosphatidate cytidylyltransferase (CDS1, TAM41); EC 2.7.7.41
7. CDP-DG(14:1(9Z)/14:1(11Z)) + Glycerol 3-phosphate => Cytidine monophosphate + PGP(16:0/16:0) + Hydrogen Ion; catalysed by CDP-diacylglycerol--glycerol-3-phosphate 3-phosphatidyltransferase (PGS1); EC 2.7.8.5
8. Water + PGP(16:0/16:0) => PG(16:0/16:0) + Phosphate; catalysed by Phosphatidylglycerophosphatase GEP4, mitochondrial (GEP4); EC 3.1.3.27
9. PG(16:0/16:0) + CDP-DG(18:1(11Z)/24:1(9Z)) => Cytidine monophosphate + CL(14:1(9Z)/14:1(11Z)/18:1(11Z)/24:1(9Z)) + Hydrogen Ion; catalysed by Cardiolipin synthase (CMP-forming) (CRD1); EC 2.7.8.41
10. CL(14:1(9Z)/14:1(11Z)/18:1(11Z)/24:1(9Z)) => CL(14:1(9Z)/14:1(11Z)/18:1(11Z)/24:1(9Z)) (the change is not specified)
11. CL(14:1(9Z)/14:1(11Z)/18:1(11Z)/24:1(9Z)) => 1-MLCL(0:0/16:0/16:0/16:0); catalysed by lipase Cldp1 (CENPK1137D_3078)
12. 1-MLCL(0:0/16:0/16:0/16:0) => 2-MLCL(16:0/16:0/16:0/0:0)
13. 2-MLCL(16:0/16:0/16:0/0:0) => 2-MLCL(16:0/16:0/16:0/0:0) (the change is not specified)
14. 2-MLCL(16:0/16:0/16:0/0:0) => CL(14:1(9Z)/14:1(11Z)/18:1(11Z)/24:1(9Z)); catalysed by transacylase Taz1p (CENPK1137D_1833)

## Proteins
Glycerol-3-phosphate O-acyltransferase 2 (GPT2, P36148); Glycerol-3-phosphate O-acyltransferase 1 (SCT1, P32784); acyl-CoA:lyso-phospholipid acyltransferase (ALE1, Q08548); Probable 1-acyl-sn-glycerol-3-phosphate acyltransferase (SLC1, P33333); Lipase 4 (TGL4, P36165); Lysophosphatidic acid:oleoyl-CoA acyltransferase 1 (LOA1, Q06508); Lipase 5 (TGL5, Q12043); CDP-diacylglycerol--glycerol-3-phosphate 3-phosphatidyltransferase (PGS1, P25578); Phosphatidate cytidylyltransferase, mitochondrial (TAM41, P53230); Phosphatidylglycerophosphatase GEP4, mitochondrial (GEP4, P38812); Protein UPS1, mitochondrial (UPS1, Q05776); Mitochondrial distribution and morphology protein 34 (MDM34, P53083); Phosphatidate cytidylyltransferase (CDS1, P38221); Mitochondrial distribution and morphology protein 35 (MDM35, O60200); Maintenance of mitochondrial morphology protein 1 (MMM1, P41800); Mitochondrial distribution and morphology protein 10 (MDM10, P18409); Mitochondrial distribution and morphology protein 12 (MDM12, Q92328); Cardiolipin synthase (CMP-forming) (CRD1, Q07560); lipase Cldp1 (CENPK1137D_3078, N1P9W4); transacylase Taz1p (CENPK1137D_1833, N1NWI7)

## Metabolites
(2E)-Hexadecenoyl-CoA; 1-MLCL(0:0/16:0/16:0/16:0); 1-palmitoylglycerol 3-phosphate; 2-MLCL(16:0/16:0/16:0/0:0); CDP-DG(14:1(9Z)/14:1(11Z)); CDP-DG(18:1(11Z)/24:1(9Z)); CL(14:1(9Z)/14:1(11Z)/18:1(11Z)/24:1(9Z)); Coenzyme A; Cytidine monophosphate; Cytidine triphosphate; Glycerol 3-phosphate; Glycerone phosphate; Hydrogen Ion; NADP; NADPH; PA(14:1(9Z)/14:1(11Z)); PG(16:0/16:0); PGP(16:0/16:0); Palmityl-CoA; Phosphate; Pyrophosphate; Water

## References
PMID 8196651, PMID 7961476, PMID 15210723, PMID 7476212, PMID 8789261, PMID 9169874, PMID 11544256, PMID 8196765, PMID 24374639, PMID 7608137, PMID 1332308, PMID 8972579, PMID 8203164

Pathway: Cardiolipin Biosynthesis CL(14:1(9Z)/14:1(11Z)/18:1(11Z)/24:1(9Z)) (SMP0009628, PW010486)